Amino sugar and nucleotide sugar metabolism in Streptococcus pyogenes STAB901
Subsystem of 1440772.3 (emmamglass/PATHGENN), a genome-scale metabolic model of Streptococcus pyogenes STAB901. It holds 12 reactions and 13 genes.
The model file names no subsystems; reactions are grouped by the subsystem or pathway that their identifiers have in BiGG, VMH, KEGG or MetaCyc, so a group may be only a fragment of its pathway.
Gene identifiers with a prefix, such as abra:BN85314460, appear to be sequence matches in KEGG and can belong to other species.

reaction | equation | compartment | EC | gene rule | PMID
chitobiose N-acetylglucosaminohydrolase | Chitobiose + H2O ⇌ 2 N-Acetyl-beta-D-glucosamine | cytosol | 3.2.1.52 | abra:BN85314460 or fbe:FF125_09250 or smb:smi_1537 or cprv:CYPRO_2013 | -
N-Acetyl-D-glucosamine-6-phosphate amidohydrolase | N-Acetyl-D-glucosamine 6-phosphate + H2O ⇌ Acetate + D-Glucosamine phosphate | cytosol | 3.5.1.25 | spyo:STAB901_06980 | -
D-Glucosamine-6-Phosphate Aminohydrolase (Ketol Isomerizing) | D-Glucosamine phosphate + H2O ⇌ NH3 + 6-O-phosphonato-beta-D-fructofuranose | cytosol | 3.5.99.6 | spyo:STAB901_05955 | -
Phosphoglucosamine Mutase | D-Glucosamine phosphate ⇌ D-Glucosamine1-phosphate | cytosol | 5.4.2.10 | spyo:STAB901_04390 | -
Glucosamine-1-Phosphate N-Acetyltransferase | Acetyl-CoA + D-Glucosamine1-phosphate → CoA + H+ + N-Acetyl-D-glucosamine1-phosphate | cytosol | 2.3.1.157 | spyo:STAB901_02085 | -
Udp-N-Acetylglucosamine Diphosphorylase | N-Acetyl-D-glucosamine1-phosphate + UTP ⇌ UDP-N-acetylglucosamine + PPi | cytosol | 2.7.7.23 | spyo:STAB901_02085 | -
Phosphoenolpyruvate:Udp-N-Acetyl-D-Glucosamine 1-Carboxyvinyl-Transferase | UDP-N-acetylglucosamine + Phosphoenolpyruvate → UDP-N-acetylglucosamine enolpyruvate + Phosphate | cytosol | 2.5.1.7 | spy:SPy_0763 or spy:SPy_1358 | -
UDP-N-acetylmuramate:NADP+ oxidoreductase | NADP + UDP-MurNAc ⇌ NADPH + H+ + UDP-N-acetylglucosamine enolpyruvate | cytosol | 1.1.1.158, 1.3.1.98 | spyo:STAB901_04775 | -
UDP-N-acetylmuramate:NADP+ oxidoreductase | UDP-MurNAc + NAD ⇌ NADH + H+ + UDP-N-acetylglucosamine enolpyruvate | cytosol | 1.1.1.158, 1.3.1.98 | spyo:STAB901_04775 | -
UDP-N-acetyl-D-glucosamine 2-epimerase | UDP-N-acetylglucosamine ⇌ UDP-N-acetyl-D-mannosamine | cytosol | 5.1.3.14 | - | -
N-Acetyl-D-glucosamine 6-phosphate 2-epimerase | N-Acetyl-D-glucosamine 6-phosphate ⇌ N-Acetylmannosamine 6-phosphate | cytosol | 5.1.3.9 | spyo:STAB901_01300 | -
N-Acetylneuraminate pyruvate-lyase (N-acetyl-D-mannosamine-forming) | 5-acetamido-3,5-dideoxy-D-glycero-beta-D-galacto-non-2-ulopyranosonate ⇌ N-Acetyl-D-mannosamine + Pyruvate | cytosol | 4.1.3.3 | spyo:STAB901_01325 | -

Genes: spyo:STAB901_05955, spyo:STAB901_04390, spyo:STAB901_02085, spy:SPy_0763, spy:SPy_1358, abra:BN85314460, fbe:FF125_09250, smb:smi_1537, cprv:CYPRO_2013, spyo:STAB901_06980, spyo:STAB901_01300, spyo:STAB901_01325, spyo:STAB901_04775